Glycerolipid metabolism in Lacticaseibacillus rhamnosus
Subsystem of Lactobacillus rhamnosus strain Lrh11 (Tjmoutinho/Lactobacillus), a genome-scale metabolic model of Lacticaseibacillus rhamnosus. It holds 3 reactions and 5 genes.
The model file names no subsystems; reactions are grouped by the subsystem or pathway that their identifiers have in BiGG, VMH, KEGG or MetaCyc, so a group may be only a fragment of its pathway.

1. glycerol:NAD+ 2-oxidoreductase (rxn00762_c), EC 1.1.1.6
   NAD + Glycerol <-> NADH + H+ + Glycerone  (cytosol)
   Genes: 47715_._148_._peg_._295 or 47715_._148_._peg_._295

2. ATP:glycerol 3-phosphotransferase (rxn00615_c), EC 2.7.1.30
   ATP + Glycerol <-> ADP + H+ + Glycerol-3-phosphate  (cytosol)
   Genes: 47715_._148_._peg_._1493 or 47715_._148_._peg_._2161

3. Glycerol:NAD+ oxidoreductase (rxn00763_c), EC 1.1.1.-, 1.1.1.1, 1.1.1.21
   NAD + Glycerol <-> NADH + H+ + D-Glyceraldehyde  (cytosol)
   Genes: 47715_._148_._peg_._2198 or 47715_._148_._peg_._2414